Betalain biosynthesis in Mycobacterium tuberculosis RGTB327
Subsystem of Path2Models BMID000000141566, a genome-scale metabolic model of Mycobacterium tuberculosis RGTB327. It holds 1 reaction and 1 gene.
The model assigns no subsystems; reactions are grouped by the KEGG pathway of their KEGG reaction, so a group may be only a fragment of its pathway. Arrows are two-way because the pipeline did not curate directions.

1. S-Adenosyl-L-methionine:catechol O-methyltransferase (MNXR1764_i), EC 2.1.1.6
   H(+) + S-adenosyl-L-homocysteine + 3-methoxytyramine <=> S-adenosyl-L-methionine + dopamine  (intracellular)
   Genes: MRGA327_10570